pyrimidine deoxyribonucleotide phosphorylation in an organism or community that the file does not name
Subsystem of SRR22360819_bin.4 (ParkinsonLab/Chicken_microbiome), a genome-scale metabolic model of an organism or community that the file does not name. It holds 3 reactions and 2 genes.

1. ATP:dTMP phosphotransferase, EC 2.7.4.12, 2.7.4.13, 2.7.4.9
   H+ + ATP + dTMP <=> ADP + dTDP  (cytosol)
   Genes: k141_100002_2673_2092
   KEGG R02094; MetaNetX MNXR97804

2. ATP:dUMP phosphotransferase, EC 2.7.4.12, 2.7.4.13, 2.7.4.9
   H+ + ATP + dUMP <=> ADP + dUDP  (cytosol)
   Genes: k141_100002_2673_2092
   KEGG R02098; MetaNetX MNXR105160

3. ATP:deoxynucleoside-phosphate phosphotransferase, EC 2.7.4.25, 2.7.4.14, 2.7.4.13
   ATP + Deoxynucleoside phosphate <=> ADP + Deoxynucleoside diphosphate  (cytosol)
   Genes: k141_70707_8895_9551